A KEGG organism pathway
Organism: Corynebacterium lizhenjunii (Prokaryotes > Bacteria > Actinomycetota > Corynebacterium) (part 1 of 2)
Projected from a reference pathway through KEGG orthologs, so not all of it need apply to this organism.

## Reaction sequence 1
(1) beta-D-Glucose 6-phosphate <=> D-Glucono-1,5-lactone 6-phosphate. beta-D-Glucose 6-phosphate + NADP+ <=> D-Glucono-1,5-lactone 6-phosphate + NADPH + H+ (R02736, EC 1.1.1.363, 1.1.1.49). Catalysed by glucose-6-phosphate 1-dehydrogenase: G7Y31_06120. Alternatively: beta-D-Glucose 6-phosphate + NAD+ <=> D-Glucono-1,5-lactone 6-phosphate + NADH + H+ (R10907, EC 1.1.1.363). Catalysed by glucose-6-phosphate 1-dehydrogenase: G7Y31_06120.
(2) D-Glucono-1,5-lactone 6-phosphate <=> 6-Phospho-D-gluconate. D-Glucono-1,5-lactone 6-phosphate + H2O <=> 6-Phospho-D-gluconate (R02035, EC 3.1.1.31). Catalysed by 6-phosphogluconolactonase: pgl (G7Y31_06130).
(3) 6-Phospho-D-gluconate <=> D-Ribulose 5-phosphate. 6-Phospho-D-gluconate + NADP+ <=> D-Ribulose 5-phosphate + CO2 + NADPH + H+ (R01528, EC 1.1.1.44). Catalysed by 6-phosphogluconate dehydrogenase: gndA (G7Y31_05700). Alternatively: 6-Phospho-D-gluconate + NAD+ <=> D-Ribulose 5-phosphate + CO2 + NADH + H+ (R10221, EC 1.1.1.343). Catalysed by 6-phosphogluconate dehydrogenase: gndA.
(4) D-Ribulose 5-phosphate <=> D-Xylulose 5-phosphate (R01529, EC 5.1.3.1). Catalysed by ribulose-phosphate 3-epimerase: rpe (G7Y31_06200).
(5) From the product of step 3: D-Ribulose 5-phosphate <=> D-Ribose 5-phosphate. D-Ribose 5-phosphate <=> D-Ribulose 5-phosphate (R01056, EC 5.3.1.6). Catalysed by ribose 5-phosphate isomerase B: G7Y31_09020.
(6) D-Ribose 5-phosphate + D-Xylulose 5-phosphate <=> Sedoheptulose 7-phosphate + D-Glyceraldehyde 3-phosphate. Sedoheptulose 7-phosphate + D-Glyceraldehyde 3-phosphate <=> D-Ribose 5-phosphate + D-Xylulose 5-phosphate (R01641, EC 2.2.1.1). Catalysed by transketolase: G7Y31_06110.
(7) Sedoheptulose 7-phosphate + D-Glyceraldehyde 3-phosphate <=> D-Erythrose 4-phosphate + D-Fructose 6-phosphate (R08575, EC 2.2.1.2). Catalysed by transaldolase: tal (G7Y31_06115).
(8) D-Erythrose 4-phosphate + D-Xylulose 5-phosphate <=> D-Fructose 6-phosphate + D-Glyceraldehyde 3-phosphate. D-Fructose 6-phosphate + D-Glyceraldehyde 3-phosphate <=> D-Erythrose 4-phosphate + D-Xylulose 5-phosphate (R01067, EC 2.2.1.1). Catalysed by transketolase: G7Y31_06110.
(9) D-Fructose 6-phosphate <=> alpha-D-Glucose 6-phosphate. alpha-D-Glucose 6-phosphate <=> D-Fructose 6-phosphate (R13199, EC 5.3.1.9). Catalysed by glucose-6-phosphate isomerase: pgi (G7Y31_03510).
(10) alpha-D-Glucose 6-phosphate <=> beta-D-Glucose 6-phosphate (R02739, EC 5.3.1.9). Catalysed by glucose-6-phosphate isomerase: pgi.

## Reaction sequence 2 (genes listed for only part of it)
(1) Oxaloacetate + Propanoyl-CoA <=> 2-Methylcitrate. 2-Methylcitrate + CoA <=> Propanoyl-CoA + Oxaloacetate + H2O (R00931, EC 2.3.3.5). Catalysed by 2-methylcitrate synthase: G7Y31_09245.
(2) 2-Methylcitrate <=> 2-Methyl-trans-aconitate. Reaction R11263. No gene is listed for this step.
(3) 2-Methyl-trans-aconitate <=> (Z)-But-2-ene-1,2,3-tricarboxylate. Reaction R11264. No gene is listed for this step.
  Alternative to steps 2-3: 2-Methylcitrate <=> (Z)-But-2-ene-1,2,3-tricarboxylate. 2-Methylcitrate <=> (Z)-But-2-ene-1,2,3-tricarboxylate + H2O (R04424, EC 4.2.1.79). Catalysed by 2-methylcitrate dehydratase: G7Y31_09255.
(4) (Z)-But-2-ene-1,2,3-tricarboxylate <=> (2S,3R)-3-Hydroxybutane-1,2,3-tricarboxylate. (2S,3R)-3-Hydroxybutane-1,2,3-tricarboxylate <=> (Z)-But-2-ene-1,2,3-tricarboxylate + H2O (R04425, EC 4.2.1.99). Catalysed by aconitate hydratase A / 2-methylisocitrate dehydratase: acnA (G7Y31_05985).
(5) (2S,3R)-3-Hydroxybutane-1,2,3-tricarboxylate <=> Succinate. (2S,3R)-3-Hydroxybutane-1,2,3-tricarboxylate <=> Pyruvate + Succinate (R00409, EC 4.1.3.30). Catalysed by methylisocitrate lyase: prpB (G7Y31_09250).
(6) Succinate <=> Fumarate. Quinone + Succinate <=> Hydroquinone + Fumarate (R02164, EC 1.3.5.1). Catalysed by succinate dehydrogenase flavoprotein subunit: G7Y31_01260; succinate dehydrogenase iron-sulfur subunit: G7Y31_01265; succinate dehydrogenase cytochrome b subunit: G7Y31_01255.
(7) Fumarate <=> (S)-Malate. (S)-Malate <=> Fumarate + H2O (R01082, EC 4.2.1.2). Catalysed by fumarate hydratase, class II: G7Y31_04120.
(8) (S)-Malate <=> Oxaloacetate. (S)-Malate + NAD+ <=> Oxaloacetate + NADH + H+ (R00342, EC 1.1.1.37). Catalysed by malate dehydrogenase: G7Y31_08930. Alternatively: (S)-Malate + Quinone <=> Oxaloacetate + Hydroquinone (R00361, EC 1.1.5.4). Catalysed by malate dehydrogenase (quinone): mqo (G7Y31_07445).

## Reaction sequence 3
(1) Acetyl-CoA <=> Acetyl phosphate. Acetyl-CoA + Orthophosphate <=> CoA + Acetyl phosphate (R00230, EC 2.3.1.8). Catalysed by phosphate acetyltransferase: pta (G7Y31_10585).
(2) Acetyl phosphate <=> Acetate. ATP + Acetate <=> ADP + Acetyl phosphate (R00315, EC 2.7.2.1). Catalysed by acetate kinase: G7Y31_10580.

## Reaction sequence 4 (genes listed for only part of it)
(1) CO2 + D-Ribulose 1,5-bisphosphate <=> 3-Phospho-D-glycerate. Reaction R00024. No gene is listed for this step.
(2) 3-Phospho-D-glycerate <=> 3-Phospho-D-glyceroyl phosphate. ATP + 3-Phospho-D-glycerate <=> ADP + 3-Phospho-D-glyceroyl phosphate (R01512, EC 2.7.2.3). Catalysed by phosphoglycerate kinase: G7Y31_06145.
(3) 3-Phospho-D-glyceroyl phosphate <=> D-Glyceraldehyde 3-phosphate. D-Glyceraldehyde 3-phosphate + Orthophosphate + NAD+ <=> 3-Phospho-D-glyceroyl phosphate + NADH + H+ (R01061, EC 1.2.1.12). Catalysed by glyceraldehyde 3-phosphate dehydrogenase (phosphorylating): G7Y31_03925, gap (G7Y31_06150).
(4) D-Glyceraldehyde 3-phosphate <=> Glycerone phosphate (R01015, EC 5.3.1.1). Catalysed by triosephosphate isomerase (TIM): G7Y31_06140.
(5) D-Glyceraldehyde 3-phosphate + Glycerone phosphate <=> D-Fructose 1,6-bisphosphate. D-Fructose 1,6-bisphosphate <=> Glycerone phosphate + D-Glyceraldehyde 3-phosphate (R01068, EC 4.1.2.13). Catalysed by fructose-bisphosphate aldolase, class II: fbaA (G7Y31_10650).
(6) D-Fructose 1,6-bisphosphate <=> D-Fructose 6-phosphate. D-Fructose 1,6-bisphosphate + H2O <=> D-Fructose 6-phosphate + Orthophosphate (R00762, EC 3.1.3.11). Catalysed by fructose-1,6-bisphosphatase II: glpX (G7Y31_04125).
(7) D-Fructose 6-phosphate + D-Glyceraldehyde 3-phosphate <=> D-Erythrose 4-phosphate + D-Xylulose 5-phosphate. Reaction R01067 (G7Y31_06110), as in step 8 of reaction sequence 1.
(8) D-Erythrose 4-phosphate + Glycerone phosphate <=> Sedoheptulose 1,7-bisphosphate. Sedoheptulose 1,7-bisphosphate <=> Glycerone phosphate + D-Erythrose 4-phosphate (R01829, EC 4.1.2.13). Catalysed by fructose-bisphosphate aldolase, class II: fbaA.
(9) From the product of step 7: D-Erythrose 4-phosphate + D-Fructose 6-phosphate <=> Sedoheptulose 7-phosphate + D-Glyceraldehyde 3-phosphate. Reaction R08575 (tal), as in step 7 of reaction sequence 1.
(10) From the product of step 8: Sedoheptulose 1,7-bisphosphate <=> Sedoheptulose 7-phosphate. Reaction R01845. No gene is listed for this step.
(11) Sedoheptulose 7-phosphate + D-Glyceraldehyde 3-phosphate <=> D-Ribose 5-phosphate + D-Xylulose 5-phosphate. Reaction R01641 (G7Y31_06110), as in step 6 of reaction sequence 1.
(12) D-Ribose 5-phosphate <=> D-Ribulose 5-phosphate. Reaction R01056 (G7Y31_09020), as in step 5 of reaction sequence 1.
(13) From the product of step 11: D-Xylulose 5-phosphate <=> D-Ribulose 5-phosphate. Reaction R01529 (rpe), as in step 4 of reaction sequence 1.
(14) D-Ribulose 5-phosphate <=> D-Ribulose 1,5-bisphosphate. Reaction R01523. No gene is listed for this step.

## Reaction sequence 5 (genes listed for only part of it)
(1) Acetyl-CoA <=> Pyruvate. Reaction R01196 or R10866. No gene is listed for this step.
(2) Pyruvate <=> Phosphoenolpyruvate. Reaction R00199 or R00206. No gene is listed for this step.
(3) Phosphoenolpyruvate <=> Oxaloacetate. Orthophosphate + Oxaloacetate <=> H2O + Phosphoenolpyruvate + CO2 (R00345, EC 4.1.1.31). Catalysed by phosphoenolpyruvate carboxylase: ppc (G7Y31_09405).
  Alternative to steps 2-3: Pyruvate <=> Oxaloacetate. ATP + Pyruvate + HCO3- <=> ADP + Orthophosphate + Oxaloacetate (R00344, EC 6.4.1.1). Catalysed by pyruvate carboxylase: G7Y31_09240.
(4) Oxaloacetate <=> (S)-Malate. Reaction R00342 (G7Y31_08930), as in step 8 of reaction sequence 2.
(5) (S)-Malate <=> Fumarate. Reaction R01082 (G7Y31_04120), as in step 7 of reaction sequence 2.
(6) Fumarate <=> Succinate. Reaction R02164 (G7Y31_01260, G7Y31_01265, G7Y31_01255), as in step 6 of reaction sequence 2.
(7) Succinate <=> Succinyl-CoA. ATP + Succinate + CoA <=> ADP + Orthophosphate + Succinyl-CoA (R00405, EC 6.2.1.5). Catalysed by succinyl-CoA synthetase alpha subunit: sucD (G7Y31_00110); succinyl-CoA synthetase beta subunit: sucC (G7Y31_00105).
(8) Succinyl-CoA <=> 2-Oxoglutarate. Reaction R01197. No gene is listed for this step.
(9) 2-Oxoglutarate <=> Isocitrate. Isocitrate + NADP+ <=> 2-Oxoglutarate + CO2 + NADPH + H+ (R00267, EC 1.1.1.42). Catalysed by isocitrate dehydrogenase: G7Y31_09380.
(10) Isocitrate <=> cis-Aconitate. Isocitrate <=> cis-Aconitate + H2O (R01900, EC 4.2.1.3). Catalysed by aconitate hydratase A / 2-methylisocitrate dehydratase: acnA.
(11) cis-Aconitate <=> Citrate. Citrate <=> cis-Aconitate + H2O (R01325, EC 4.2.1.3). Catalysed by aconitate hydratase A / 2-methylisocitrate dehydratase: acnA.
(12) Citrate <=> (3S)-Citryl-CoA. Reaction R01322. No gene is listed for this step.
(13) (3S)-Citryl-CoA <=> Oxaloacetate + Acetyl-CoA. Reaction R00354. No gene is listed for this step.

## Reaction sequence 6 (genes listed for only part of it)
(1) trans-Cinnamate <=> cis-3-(3-Carboxyethenyl)-3,5-cyclohexadiene-1,2-diol. trans-Cinnamate + Oxygen + NADH + H+ <=> cis-3-(3-Carboxyethenyl)-3,5-cyclohexadiene-1,2-diol + NAD+ (R06783, EC 1.14.12.19). Catalysed by 3-phenylpropionate/trans-cinnamate dioxygenase ferredoxin reductase component: G7Y31_11580; 3-phenylpropionate/trans-cinnamate dioxygenase subunit alpha: G7Y31_11590, G7Y31_11615; 3-phenylpropionate/trans-cinnamate dioxygenase ferredoxin component: G7Y31_11585.
(2) cis-3-(3-Carboxyethenyl)-3,5-cyclohexadiene-1,2-diol <=> trans-2,3-Dihydroxycinnamate. cis-3-(3-Carboxyethenyl)-3,5-cyclohexadiene-1,2-diol + NAD+ <=> trans-2,3-Dihydroxycinnamate + NADH + H+ (R06785, EC 1.3.1.87). Catalysed by 2,3-dihydroxy-2,3-dihydrophenylpropionate dehydrogenase: G7Y31_11570.
(3) From the substrate of step 1: trans-Cinnamate => trans-3-Hydroxycinnamate. Reaction R06781. No gene is listed for this step.
(4) trans-3-Hydroxycinnamate <=> trans-2,3-Dihydroxycinnamate. trans-3-Hydroxycinnamate + Oxygen + NADH + H+ <=> trans-2,3-Dihydroxycinnamate + H2O + NAD+ (R06787, EC 1.14.13.127). Catalysed by 3-(3-hydroxy-phenyl)propionate hydroxylase: G7Y31_11550.
(5) trans-2,3-Dihydroxycinnamate <=> 2-Hydroxy-6-ketononatrienedioate. trans-2,3-Dihydroxycinnamate + Oxygen <=> 2-Hydroxy-6-ketononatrienedioate (R06788, EC 1.13.11.16). Catalysed by 2,3-dihydroxyphenylpropionate 1,2-dioxygenase: G7Y31_11655.
(6) 2-Hydroxy-6-ketononatrienedioate <=> 2-Hydroxy-2,4-pentadienoate. Reaction R06789. No gene is listed for this step.
(7) 2-Hydroxy-2,4-pentadienoate <=> 4-Hydroxy-2-oxopentanoate. 2-Hydroxy-2,4-pentadienoate + H2O <=> 4-Hydroxy-2-oxopentanoate (R02601, EC 4.2.1.80). Catalysed by 2-keto-4-pentenoate hydratase: G7Y31_11650.
(8) 4-Hydroxy-2-oxopentanoate <=> Acetaldehyde. Acetaldehyde + Pyruvate <=> 4-Hydroxy-2-oxopentanoate (R00750, EC 4.1.3.39). Catalysed by 4-hydroxy 2-oxovalerate aldolase: dmpG (G7Y31_11640).
(9) Acetaldehyde <=> Acetyl-CoA. Acetaldehyde + CoA + NAD+ <=> Acetyl-CoA + NADH + H+ (R00228, EC 1.2.1.10). Catalysed by acetaldehyde dehydrogenase: G7Y31_11645.

## Reaction sequence 7 (genes listed for only part of it)
(1) Sulfate <=> Adenylyl sulfate. ATP + Sulfate <=> Diphosphate + Adenylyl sulfate (R00529, EC 2.7.7.4). Catalysed by sulfate adenylyltransferase subunit 1: G7Y31_10765; sulfate adenylyltransferase subunit 2: G7Y31_10770.
(2) Adenylyl sulfate <=> 3'-Phosphoadenylyl sulfate. Reaction R00509. No gene is listed for this step.
(3) 3'-Phosphoadenylyl sulfate <=> Sulfite. Thioredoxin + 3'-Phosphoadenylyl sulfate <=> Thioredoxin disulfide + Sulfite + Adenosine 3',5'-bisphosphate (R02021, EC 1.8.4.8). Catalysed by phosphoadenosine phosphosulfate reductase: G7Y31_10775.
(4) Sulfite <=> Hydrogen sulfide. Hydrogen sulfide + 6 Oxidized ferredoxin + 3 H2O <=> Sulfite + 6 Reduced ferredoxin + 6 H+ (R00859, EC 1.8.7.1). Catalysed by sulfite reductase (ferredoxin): G7Y31_02940.

## Reaction sequence 8 (genes listed for only part of it)
(1) Nitrate <=> Nitrite. Nitrite + Acceptor + H2O <=> Nitrate + Reduced acceptor (R00798, EC 1.7.99.-). Catalysed by nitrate reductase / nitrite oxidoreductase, alpha subunit: G7Y31_04645; nitrate reductase / nitrite oxidoreductase, beta subunit: narH (G7Y31_04640); nitrate reductase gamma subunit: narI (G7Y31_04630).
(2) Nitrite <=> Nitric oxide. Nitric oxide + H2O + Ferricytochrome c <=> Nitrite + Ferrocytochrome c + H+ (R00783, EC 1.7.2.1). Catalysed by nitrite reductase (NO-forming): G7Y31_04625. Alternatively: Nitric oxide + H2O + Oxidized azurin <=> Nitrite + Reduced azurin + H+ (R00785, EC 1.7.2.1). Catalysed by nitrite reductase (NO-forming): G7Y31_04625.
(3) Nitric oxide <=> Nitrous oxide. Reaction R00294. No gene is listed for this step.
(4) Nitrous oxide <=> Nitrogen. Reaction R02804. No gene is listed for this step.

## Further reactions
  Acetyl-CoA <=> Malonyl-CoA. ATP + Acetyl-CoA + HCO3- <=> ADP + Orthophosphate + Malonyl-CoA (R00742, EC 6.4.1.2). Catalysed by acetyl-CoA/propionyl-CoA/long-chain acyl-CoA carboxylase, biotin carboxylase, biotin carboxyl carrier protein: G7Y31_09095, G7Y31_09235.
  3-Hydroxypropionyl-CoA <=> Propenoyl-CoA. 3-Hydroxypropionyl-CoA <=> Propenoyl-CoA + H2O (R03045, EC 4.2.1.17). Catalysed by enoyl-CoA hydratase: G7Y31_03820.
  Propanoyl-CoA <=> (S)-Methylmalonyl-CoA. ATP + Propanoyl-CoA + HCO3- <=> ADP + Orthophosphate + (S)-Methylmalonyl-CoA (R01859, EC 6.4.1.3). Catalysed by acetyl-CoA/propionyl-CoA/long-chain acyl-CoA carboxylase, biotin carboxylase, biotin carboxyl carrier protein: G7Y31_09095, G7Y31_09235; propionyl-CoA/long-chain acyl-CoA carboxylase carboxyl transferase subunit: G7Y31_09195, G7Y31_09205; acyl-CoA carboxylase epsilon subunit: G7Y31_09210.
  Crotonoyl-CoA <=> (S)-3-Hydroxybutanoyl-CoA. (S)-3-Hydroxybutanoyl-CoA <=> Crotonoyl-CoA + H2O (R03026, EC 4.2.1.17). Catalysed by enoyl-CoA hydratase: G7Y31_03820.
  (S)-3-Hydroxybutanoyl-CoA <=> Acetoacetyl-CoA. (S)-3-Hydroxybutanoyl-CoA + NAD+ <=> Acetoacetyl-CoA + NADH + H+ (R01975, EC 1.1.1.35). Catalysed by 3-hydroxyacyl-CoA dehydrogenase: G7Y31_02875.
  Acetoacetyl-CoA <=> Acetyl-CoA. 2 Acetyl-CoA <=> CoA + Acetoacetyl-CoA (R00238, EC 2.3.1.9). Catalysed by acetyl-CoA C-acetyltransferase: G7Y31_02880, G7Y31_03810, G7Y31_10265.
  2-Hydroxymuconate semialdehyde <=> 2-Hydroxy-2,4-pentadienoate. 2-Hydroxy-2,4-pentadienoate + Formate <=> 2-Hydroxymuconate semialdehyde + H2O (R02604, EC 3.7.1.9). Catalysed by 2-hydroxymuconate-semialdehyde hydrolase: G7Y31_11625.
  2-Hydroxy-5-methyl-cis,cis-muconic semialdehyde <=> 2-Hydroxy-cis-hex-2,4-dienoate. 2-Hydroxy-5-methyl-cis,cis-muconic semialdehyde + H2O <=> Formate + 2-Hydroxy-cis-hex-2,4-dienoate (R05865, EC 3.7.1.9). Catalysed by 2-hydroxymuconate-semialdehyde hydrolase: G7Y31_11625.
  Oxaloacetate + Acetyl-CoA <=> Citrate. Citrate + CoA <=> Acetyl-CoA + H2O + Oxaloacetate (R00351, EC 2.3.3.1, 2.3.3.5). Catalysed by citrate synthase: G7Y31_03420; 2-methylcitrate synthase: G7Y31_09245.
  Isocitrate <=> Oxalosuccinate. Isocitrate + NADP+ <=> Oxalosuccinate + NADPH + H+ (R01899, EC 1.1.1.42). Catalysed by isocitrate dehydrogenase: G7Y31_09380.
  Oxalosuccinate <=> 2-Oxoglutarate. Oxalosuccinate <=> 2-Oxoglutarate + CO2 (R00268, EC 1.1.1.42). Catalysed by isocitrate dehydrogenase: G7Y31_09380.
  2-Oxoglutarate <=> L-Glutamate. L-Glutamate + NADP+ + H2O <=> 2-Oxoglutarate + Ammonia + NADPH + H+ (R00248, EC 1.4.1.4). Catalysed by glutamate dehydrogenase (NADP+): gdhA (G7Y31_07710).
  5-Aminopentanoate <=> 5-Oxopentanoate. 5-Aminopentanoate + 2-Oxoglutarate <=> 5-Oxopentanoate + L-Glutamate (R02274, EC 2.6.1.48). Catalysed by 4-aminobutyrate aminotransferase / (S)-3-amino-2-methylpropionate transaminase / 5-aminovalerate transaminase: G7Y31_02810, gabT (G7Y31_09525).
  5-Oxopentanoate <=> Glutarate. 5-Oxopentanoate + NAD+ + H2O <=> Glutarate + NADH + H+ (R02401, EC 1.2.1.20). Catalysed by succinate-semialdehyde dehydrogenase / glutarate-semialdehyde dehydrogenase: G7Y31_09485, G7Y31_09520.
  Glutaryl-CoA <=> Crotonoyl-CoA. Glutaryl-CoA + Electron-transferring flavoprotein <=> Crotonoyl-CoA + Reduced electron-transferring flavoprotein + CO2 (R02488, EC 1.3.8.6). Catalysed by glutaryl-CoA dehydrogenase: G7Y31_02865, G7Y31_03855, G7Y31_08370.
  Glycine <=> L-Serine. 5,10-Methylenetetrahydrofolate + Glycine + H2O <=> Tetrahydrofolate + L-Serine (R00945, EC 2.1.2.1). Catalysed by glycine hydroxymethyltransferase: G7Y31_04070.
  D-Glycerate <=> 2-Phospho-D-glycerate. D-Glycerate + ATP <=> 2-Phospho-D-glycerate + ADP (R08572, EC 2.7.1.165). Catalysed by glycerate 2-kinase: G7Y31_07715.
  2-Phospho-D-glycerate <=> Phosphoenolpyruvate. 2-Phospho-D-glycerate <=> Phosphoenolpyruvate + H2O (R00658, EC 4.2.1.11). Catalysed by enolase 1/2/3: eno (G7Y31_03995).
  5-Carboxy-2-pentenoyl-CoA <=> (3S)-3-Hydroxyadipyl-CoA. 5-Carboxy-2-pentenoyl-CoA + H2O <=> (3S)-3-Hydroxyadipyl-CoA (R06942, EC 4.2.1.17). Catalysed by enoyl-CoA hydratase: G7Y31_03820.
  Acetate <=> Acetyl-CoA. ATP + Acetate + CoA <=> AMP + Diphosphate + Acetyl-CoA (R00235, EC 6.2.1.1). Catalysed by acetyl-CoA synthetase: G7Y31_01900, G7Y31_03845.
  Formate + Tetrahydrofolate <=> 10-Formyltetrahydrofolate. Tetrahydrofolate + Formate + ATP <=> ADP + Orthophosphate + 10-Formyltetrahydrofolate (R00943, EC 6.3.4.3). Catalysed by formate--tetrahydrofolate ligase: G7Y31_05880.
  10-Formyltetrahydrofolate <=> 5,10-Methenyltetrahydrofolate. 5,10-Methenyltetrahydrofolate + H2O <=> 10-Formyltetrahydrofolate + H+ (R01655, EC 3.5.4.9). Catalysed by methylenetetrahydrofolate dehydrogenase (NADP+) / methenyltetrahydrofolate cyclohydrolase: G7Y31_02725.

This pathway is Microbial metabolism in diverse environments - Corynebacterium lizhenjunii.
KEGG pathway cliz01120
Class: Pathway map
